iCAC490 (Fxe/biomodels): arginine and proline metabolism
Organism: Clostridium acetobutylicum ATCC 824
5 reactions and 3 genes.

- NADH + 1.04 H+ + L-1-Pyrroline-3-hydroxy-5-carboxylate -> NAD+ + trans-4-Hydroxy-L-proline in the cytoplasm. trans-4-Hydroxy-L-proline:NAD+ 5-oxidoreductase (EC 1.5.1.2), encoded by CAC3252.
- NADPH + 1.04 H+ + L-1-Pyrroline-3-hydroxy-5-carboxylate -> NADP+ + trans-4-Hydroxy-L-proline in the cytoplasm. trans-4-Hydroxy-L-proline:NADP+ 5-oxidoreductase (EC 1.5.1.2), encoded by CAC3252.
- 4-Hydroxy-2-oxoglutarate <-> Pyruvate + Glyoxylate in the cytoplasm. D-4-Hydroxy-2-oxoglutarate glyoxylate-lyase (EC 4.1.1.3, 4.1.2.14, 4.1.3.16), encoded by Unassigned.
- 2-Oxoglutarate + L-erythro-4-Hydroxyglutamate <-> L-Glutamate + 4-Hydroxy-2-oxoglutarate in the cytoplasm. L-erythro-4-Hydroxyglutamate:2-oxoglutarate aminotransferase (EC 2.6.1.1, 2.6.1.23), encoded by Unassigned.
- D-Aspartate + 4-Hydroxy-2-oxoglutarate <-> Oxaloacetate + 0.01 H+ + L-erythro-4-Hydroxyglutamate in the cytoplasm. D-Aspartate:2-oxoglutarate aminotransferase (EC 2.6.1.21), encoded by CAC0792.